One subsystem of Curtobacterium sp. Leaf154 (dtriadis/ModelSEEDpy), a genome-scale metabolic model of Curtobacterium sp. Leaf154: 5 reactions and 3 genes.
The model file names no subsystems; reactions are grouped by the subsystem or pathway that their identifiers have in BiGG, VMH, KEGG or MetaCyc, so a group may be only a fragment of its pathway.

reaction | equation | compartment | EC | gene rule | PMID
1,4-dihydroxy-2-naphthoate octaprenyltransferase | 1-4-Dihydroxy-2-naphthoate + Farnesylfarnesylgeraniol => CO2 + PPi + 2-Demethylmenaquinol 8 | cytosol | 2.5.1.74 | ASF75_RS08950 | -
S-adenosylmethione:2-demthylmenaquinole methyltransferase (menaquinone 8) | S-Adenosyl-L-methionine + 2-Demethylmenaquinol 8 <=> S-Adenosyl-homocysteine + H+ + Menaquinol 8 | cytosol | 2.1.1.163 | ASF75_RS08975 | -
GTP 7,8-8,9-dihydrolase | H2O + GTP => Formate + H+ + 7,8-Dihydroneopterin 3'-triphosphate | cytosol | 3.5.4.16 | ASF75_RS13480 | -
5-demethylubiquinone-8 methyltransferase | 2-Octaprenyl-3-methyl-5-hydroxy-6-methoxy-1,4-benzoquinol + S-Adenosyl-L-methionine => S-Adenosyl-homocysteine + H+ + Ubiquinol-8 | cytosol | 2.1.1.64 | - | -
2-Octaprenyl-6-methoxy-benzoquinol methylase | S-Adenosyl-L-methionine + 2-Octaprenyl-6-methoxy-1,4-benzoquinol => 2-Octaprenyl3-methyl-6-methoxy- 1,4-benzoquinol + S-Adenosyl-homocysteine + H+ | cytosol | 2.1.1.201 | - | -

Subsystem: superpathway of chorismate metabolism